One subsystem of Model Exported from COBRA Toolbox (emilpaulitz/PCM), a genome-scale metabolic model of Arabidopsis thaliana: 4 reactions and 6 genes.

1. UDPG epimerase, EC 5.1.3.2
   UDP-Glucose ⇌ UDP-alpha-D-galactose  (chloroplast)

2. UDP-glucose:alpha-D-galactose-1-phosphate uridylyltransferase, EC 2.7.7.12
   UDP-Glucose + alpha-D-Galactose 1-phosphate ⇌ UDP-alpha-D-galactose + 2 H+, proton + Glucose 1-phosphate  (chloroplast)
   Note: Evidence and GPR from Uniprot or BRENDA

3. UTP:alpha-D-galactose-1-phosphate uridylyltransferase, EC 2.7.7.10, 2.7.7.64
   Uridine triphosphate + alpha-D-Galactose 1-phosphate ⇌ Diphosphate, Pyrophosphate + UDP-alpha-D-galactose + H+, proton  (chloroplast)
   Genes: Potri.002G077400 or Potri.005G183200 or Potri.019G034400 or Potri.006G233200
   Note: Evidence and GPR from Uniprot or BRENDA

4. ATP:alpha-D-galactose 1-phosphotransferase, EC 2.7.1.6
   Adenosine 5-triphosphate + H+, proton + alpha-D-Galactose ⇌ Adenosine 5-diphosphate + alpha-D-Galactose 1-phosphate  (chloroplast)
   Genes: Potri.008G102800 or Potri.010G148100
   Note: Evidence and GPR from Uniprot or BRENDA

Genes: Potri.008G102800, Potri.010G148100, Potri.002G077400, Potri.005G183200, Potri.019G034400, Potri.006G233200

Subsystem: MetaCyc:stachyose degradation